AGORA2 Acinetobacter baumannii TYTH 1: Exchange/demand reaction
Organism: Acinetobacter baumannii TYTH 1
155 reactions and 105 genes.

reaction | equation | compartment | EC | gene rule | PMID
Demand for ATP, Cytosolic | ATP + H2O → ADP + H+ + phosphate | cytosol | - | - | -
DNA replication | → DNA replication | cytosol | - | unknown gene and M3Q_RS01095 and M3Q_RS05135 and unknown gene and (M3Q_RS12620 or M3Q_RS02095 or M3Q_RS00830) and M3Q_RS00490 and M3Q_RS04015 and M3Q_RS15650 and M3Q_RS00100 and unknown gene and M3Q_RS01090 and M3Q_RS09925 and unknown gene and M3Q_RS01175 and unknown gene and M3Q_RS03525 and (M3Q_RS05325 or M3Q_RS14730) and M3Q_RS05195 and M3Q_RS03170 and M3Q_RS02175 and M3Q_RS05190 and M3Q_RS05125 and unknown gene | -
Protein biosynthesis | → Protein biosynthesis | cytosol | - | unknown gene and M3Q_RS04305 and M3Q_RS17100 and M3Q_RS01225 and M3Q_RS16495 and M3Q_RS18020 and M3Q_RS02765 and M3Q_RS04310 and M3Q_RS17725 and M3Q_RS17390 and M3Q_RS17745 and M3Q_RS17720 and unknown gene and M3Q_RS01275 and M3Q_RS04345 and M3Q_RS05215 and M3Q_RS03130 and M3Q_RS13235 and M3Q_RS04255 and M3Q_RS17730 and M3Q_RS05450 and M3Q_RS17755 and M3Q_RS16490 and M3Q_RS17775 and M3Q_RS17710 and M3Q_RS17385 and M3Q_RS17695 and M3Q_RS17705 and M3Q_RS02755 and M3Q_RS17760 and M3Q_RS17765 and unknown gene and M3Q_RS13230 and M3Q_RS10120 and M3Q_RS17740 and M3Q_RS17700 and M3Q_RS17795 and M3Q_RS16205 and M3Q_RS02760 and M3Q_RS03570 and M3Q_RS17685 and M3Q_RS17815 and (M3Q_RS03270 or M3Q_RS14825) and M3Q_RS17805 and unknown gene and M3Q_RS05455 and M3Q_RS17790 and M3Q_RS17810 and M3Q_RS16290 and M3Q_RS18445 and M3Q_RS17770 and M3Q_RS17780 and M3Q_RS14105 and M3Q_RS16485 and M3Q_RS17735 and M3Q_RS17750 and M3Q_RS08150 and M3Q_RS06615 and M3Q_RS01100 and M3Q_RS18015 and M3Q_RS13225 and M3Q_RS07790 and M3Q_RS16220 and M3Q_RS03845 and M3Q_RS13710 and M3Q_RS04025 and (M3Q_RS16075 or M3Q_RS16750) and M3Q_RS16225 and M3Q_RS18230 and M3Q_RS17820 and M3Q_RS05030 and M3Q_RS03575 and M3Q_RS18215 and M3Q_RS17800 and M3Q_RS04285 and M3Q_RS04280 and M3Q_RS17785 | -
RNA transcription | → RNA transcription | cytosol | - | unknown gene and M3Q_RS01105 and M3Q_RS03015 and M3Q_RS18220 and M3Q_RS17245 and M3Q_RS17690 and M3Q_RS14185 and M3Q_RS02775 and unknown gene and M3Q_RS02770 and unknown gene and M3Q_RS15295 and M3Q_RS16155 | -
Boundary reactions, cytosol, leaves the system: 4-Hydroxy-benzyl alcohol; 5-deoxyribose; 5-Methylthio-D-ribose; S-Adenosyl-4-methylthio-2-oxobutanoate; Sodium; Biotin; 5-Deoxyadenosine; [ThiS protein].
Boundary reactions, extracellular space, both ways: 2-Hydroxyphenylacetate; 4-Aminobutanoate; 4-hydroxyphenylacetate; 7-Aminoclonazepam; Malonate; L-cysteate(1-); Acetate; Acetoacetate; Acetaldehyde; N-acetyl-D-glucosamine; Adenine; Adenosylcobalamin; 2-Oxoglutarate; D-alanine; L-alanine; L-alanyl-L-aspartate; L-alanyl-L-glutamine; L-alanyl-L-glutamate; L-alanylglycine; L-alanyl-L-histidine; L-alanyl-L-leucine; L-alanyl-L-threonine; Allantoin; 7-Amino Nitrozepam; Arbutin; L-arginine; L-aspartate; (R)-3-hydroxybutyrate; Butyrate; butanesulfonate; calcium(2+); Cob(I)alamin; Cob(II)alamin; Cadmium; L-cysteinylglycine; Chloramphenicol; Choline; Citrate; Chloride; Carbon dioxide; Co2+; cytosine; Cu2+; Cyanate; Clonazepam; ethanesulfonate; Ethanol; Fe2+; Fe3+; Ferrichrome; D-Fructose; Fumarate; D-Galactonate; galactitol; D-Glucosamine; glycolaldehyde; D-glucose; L-glutamate; Glycine; Glycyl-L-asparagine; Glycyl-L-aspartate; glycine betaine; Gly-Cys; Glycyl-L-glutamine; Glycyl-L-glutamate; Glycylleucine; Glycyl-L-methionine; Glycylphenylalanine; Glycylproline; Glycyl-L-tyrosine; proton; Water; Hexadecanoate (n-C16:0); hexanesulfonate; Hg2+; L-histidine; Hypoxanthine; L-isoleucine; Isethionic acid; potassium; D-lactate; L-lactate; L-leucine; L-lysine; L-malate; Maltose; D-Mannose; methanol; D-Methionine; L-methionine; L-methionyl-L-alanine; L-methionine-R-sulfoxide; L-Methionine Sulfoxide; magnesium; Mn2+; D-Mannitol; 3-(n-Morpholino)Propanesulfonic Acid; Menaquinone 8; methanesulfonate; Sodium; Nitrosochloramphenicol; Ammonium; Nitrite; Nitrate; Nitrazepam, Benzalin, Neozepam; O2; octadecanoate (n-C18:0); Ornithine; oxalate(2-); phenylacetate; Lead; L-phenylalanine; Protoheme; keto-phenylpyruvate; hydrogenphosphate; Pimelate; (R)-Pantothenate; Diphosphate; L-proline; Riboflavin; Salicin; D-glucitol; D-serine; L-serine; sulfate; Spermidine; Succinate; Sucrose; sulfoacetate; Taurine; Thiamin; Trehalose; L-tryptophan; thiosulfate(2-); tetradecanoate (n-C14:0); L-tyrosine; uracil; L-valine; Xanthine; Zinc.
Boundary reactions, cytosol, both ways: Produced biomass; Sulfur; Thiocarboxy-[ThiS protein].